Path2Models BMID000000142171: Butirosin and neomycin biosynthesis
Organism: Leuconostoc gelidum (strain JB7)
1 reaction and 1 gene.
The model assigns no subsystems; reactions are grouped by the KEGG pathway of their KEGG reaction, so a group may be only a fragment of its pathway. Arrows are two-way because the pipeline did not curate directions.

1. ATP:D-glucose 6-phosphotransferase, EC 2.7.1.1, 2.7.1.2
   H(+) + beta-D-glucose 6-phosphate(2-) + ADP <-> ATP + D-glucopyranose  (intracellular)
   Genes: C269_RS03655